# Cardiolipin Biosynthesis CL(16:1(9Z)/16:0/18:2(9Z,11Z)/18:2(9Z,12Z)) (SMP0209599)

Organism: Homo sapiens
Category: Metabolite Pathway / Metabolic

## Description
Cardiolipin (CL) is an important component of the inner mitochondrial membrane where it constitutes about 20% of the total lipid composition. It is essential for the optimal function of numerous enzymes that are involved in mitochondrial energy metabolism (Wikipedia). Cardiolipin biosynthesis occurs mainly in the mitochondria, but there also exists an alternative synthesis route for CDP-diacylglycerol that takes place in the endoplasmic reticulum. This second route may supplement this pathway. All membrane-localized enzymes are coloured dark green in the image. First, dihydroxyacetone phosphate (or glycerone phosphate) from glycolysis is used by the cytosolic enzyme glycerol-3-phosphate dehydrogenase [NAD(+)] to synthesize sn-glycerol 3-phosphate. Second, the mitochondrial outer membrane enzyme glycerol-3-phosphate acyltransferase esterifies an acyl-group to the sn-1 position of sn-glycerol 3-phosphate to form 1-acyl-sn-glycerol 3-phosphate (lysophosphatidic acid or LPA). Third, the enzyme 1-acyl-sn-glycerol-3-phosphate acyltransferase converts LPA into phosphatidic acid (PA or 1,2-diacyl-sn-glycerol 3-phosphate) by esterifying an acyl-group to the sn-2 position of the glycerol backbone. PA is then transferred to the inner mitochondrial membrane to continue cardiolipin synthesis. Fourth, magnesium-dependent phosphatidate cytidylyltransferase catalyzes the conversion of PA into CDP-diacylglycerol. Fifth, CDP-diacylglycerol--glycerol-3-phosphate 3-phosphatidyltransferase synthesizes phosphatidylglycerophosphate (PGP). Sixth, phosphatidylglycerophosphatase and protein-tyrosine phosphatase dephosphorylates PGP to form phosphatidylglycerol (PG). Last, cardiolipin synthase catalyzes the synthesis of cardiolipin by transferring a phosphatidyl group from a second CDP-diacylglycerol to PG. It requires a divalent metal cation cofactor.

## References
PMID 16678169, PMID 21173190, PMID 22409430, PMID 18238778, PMID 16460752, PMID 24549054, PMID 7772607, PMID 14702039, PMID 17974005